# Viral life cycle - HIV-1 - Enterobacter cloacae GGT036
KEGG pathway eclg03250
Organism: Enterobacter cloacae GGT036 (Prokaryotes > Bacteria > Enterobacteria > Enterobacter)
The steps and any description are KEGG's general ones. This genome's genes are matched to them by orthology.
Class: Genetic Information Processing > Information processing in viruses

## Genes
* EC036_41090: peptidyl-prolyl cis-trans isomerase [K03767; EC 5.2.1.8]
